One subsystem of Generated by homology with MetaCyc database (JunGeng/Microbiota-D3), a genome-scale metabolic model of Parasutterella excrementihominis YIT 11859: 5 reactions and 5 genes.

1. serine hydroxymethyltransferase;5,10-methylenetetrahydrofolate:glycine hydroxymethyltransferase, EC 2.1.2.1
   L-serine + H4PteGlun <-> glycine + (-)CH2H4folate + H2O  (system)
   Genes: glyA [WP_040603625.1]

2. 5,10-methylenetetrahydrofolate reductase;methylene tetrahydrofolate reductase, EC 1.5.1.20
   (-)CH2H4folate + NADH + H+ -> 5-METHYL-THF-GLU-N + NAD+  (system)
   Genes: HMPREF9439_RS00625 [WP_008811742.1]

3. NADP-dependent methylene tetrahydrofolate dehydrogenase;NADP+-dependent methylenetetrahydrofolate dehydrogenase;NADP-dependent methylenetetrahydrofolate dehydrogenase;5,10-methylenetetrahydrofolate:NADP+ oxidoreductase, EC 1.5.1.5
   (-)CH2H4folate + NADP+ <-> 5-10-METHENYL-THF-GLU-N + NADPH  (system)
   Genes: folD [WP_008863265.1]

4. methenyl tetrahydrofolate cyclohydrolase;methenyltetrahydrofolate cyclohydrolase;5,10-methenyltetrahydrofolate 5-hydrolase (decyclizing);5,10-methenyl-tetrahydropteroyl-[gamma-Glu] 5-hydrolase (decyclizing), EC 3.5.4.9
   5-10-METHENYL-THF-GLU-N + H2O <-> FORMYL-THF-GLU-N + H+  (system)
   Genes: folD [WP_008863265.1] or HMPREF9439_RS12880 [WP_008863772.1]

5. formate--tetrahydrofolate ligase;formate:tetrahydrofolate ligase;formyltetrahydrofolate synthetase;formate:tetrahydropteroylpolyglutamate ligase;formate-tetrahydrofolate ligase, EC 6.3.4.3
   ATP + formate + H4PteGlun <-> ADP + FORMYL-THF-GLU-N + phosphate  (system)
   Genes: HMPREF9439_RS10015 [WP_008864766.1]

Subsystem: folate transformations I